Nicotinate and nicotinamide metabolism in an organism or community that the file does not name
Subsystem of S20_minglc_871_04-11-2021 (andreas-wagner-uzh/community-assembly-2022), a genome-scale metabolic model of an organism or community that the file does not name. It holds 3 reactions.
The model file names no subsystems; reactions are grouped by the subsystem or pathway that their identifiers have in BiGG, VMH, KEGG or MetaCyc, so a group may be only a fragment of its pathway.

1. Nicotinamide ribonucleotide phosphohydrolase
   H2O + H+ + Nicotinamide ribonucleotide → Phosphate + N-Ribosylnicotinamide  (cytosol)

2. N-Ribosylnicotinamide:orthophosphate ribosyltransferase
   Phosphate + N-Ribosylnicotinamide ⇌ H+ + Nicotinamide + Ribose 1-phosphate  (cytosol)

3. Deamido-NAD+:L-glutamine amido-ligase (AMP-forming)
   H2O + ATP + L-Glutamine + dnad → NAD + PPi + AMP + L-Glutamate  (cytosol)